Cofactor and Prosthetic Group Biosynthesis in an organism or community that the file does not name
Subsystem of bin44.fa_assembly.RAST.mdl (vicru93/Community-scale-metabolic-modelling-in-AD), a genome-scale metabolic model of an organism or community that the file does not name. It holds 5 reactions.
The model file names no subsystems; reactions are grouped by the subsystem or pathway that their identifiers have in BiGG, VMH, KEGG or MetaCyc, so a group may be only a fragment of its pathway.

- 2-Octaprenyl-6-methoxyphenol + 3 H2O + 2 ATP + NAD => 2-Octaprenyl-6-methoxy-1,4-benzoquinol + NADH + 2 ADP + 2 Phosphate + 3 H+ in the cytosol. 2-octaprenyl-6-methoxyphenol hydroxylase (anaerobic), no gene assigned. MetaNetX MNXR138672.
- ProtoporphyrinogenIX + 3 Fumarate => Protoporphyrin + 3 Succinate in the cytosol. protoporphyrinogen oxidase (anaerobic) (EC 1.3.3.4), no gene assigned. MetaNetX MNXR103130.
- S-Adenosyl-L-methionine + 2-Demethylmenaquinone 8 => S-Adenosyl-homocysteine + H+ + Menaquinone 8 in the cytosol. S-adenosylmethione:2-demethylmenaquinone methyltransferase, no gene assigned. MetaNetX MNXR95823.
- 2-Octaprenyl3-methyl-6-methoxy- 1,4-benzoquinol + 3 H2O + 2 ATP + NAD => NADH + 2 ADP + 2 Phosphate + 3 H+ + 2-Octaprenyl-3-methyl-5-hydroxy-6-methoxy-1,4-benzoquinol in the cytosol. 2-Octaprenyl-3-methyl-6-methoxy-1,4-benzoquinol hydroxylase (anaerobic), no gene assigned. MetaNetX MNXR138670.
- 3 H2O + 2 ATP + NAD + 2-Octaprenylphenol => NADH + 2 ADP + 2 Phosphate + 3 H+ + 2-Octaprenyl-6-hydroxyphenol in the cytosol. 2-Octaprenylphenol hydroxylase (anaerobic), no gene assigned. MetaNetX MNXR102204.